# C5-Branched dibasic acid metabolism - Acetobacter pasteurianus IFO 3283-32
KEGG pathway apz00660
Organism: Acetobacter pasteurianus IFO 3283-32 (Prokaryotes > Bacteria > Alphaproteobacteria > Acetobacter)
The steps and any description are KEGG's general ones. This genome's genes are matched to them by orthology.
Class: Metabolism > Carbohydrate metabolism

Isoleucine biosynthesis, pyruvate => 2-oxobutanoate (module M00535, partly present)
(1) Pyruvate => (R)-2-Methylmalate. Reaction R07399. No gene is listed for this step.
(2) (R)-2-Methylmalate <=> 2-Methylmaleate. (R)-2-Methylmalate <=> 2-Methylmaleate + H2O (R03896, EC 4.2.1.35). Catalysed by 3-isopropylmalate/(R)-2-methylmalate dehydratase large subunit: APA32_17130; 3-isopropylmalate/(R)-2-methylmalate dehydratase small subunit: APA32_17120.
(3) 2-Methylmaleate <=> D-erythro-3-Methylmalate. 2-Methylmaleate + H2O <=> D-erythro-3-Methylmalate (R03898, EC 4.2.1.35). Catalysed by 3-isopropylmalate/(R)-2-methylmalate dehydratase large subunit: APA32_17130; 3-isopropylmalate/(R)-2-methylmalate dehydratase small subunit: APA32_17120.
(4) D-erythro-3-Methylmalate <=> 2-Oxobutanoate. 2-Oxobutanoate + CO2 + NADH + H+ <=> D-erythro-3-Methylmalate + NAD+ (R00994, EC 1.1.1.85). Catalysed by 3-isopropylmalate dehydrogenase: APA32_17110.

Further reactions
- Pyruvate => (S)-2-Acetolactate. (S)-2-Acetolactate + CO2 <=> 2 Pyruvate (R00226, EC 2.2.1.6). Catalysed by acetolactate synthase I/II/III large subunit: APA32_19270, APA32_03810; acetolactate synthase I/III small subunit: APA32_19260.
- (S)-2-Acetolactate => (R)-Acetoin. (S)-2-Acetolactate <=> (R)-Acetoin + CO2 (R02948, EC 4.1.1.5). Catalysed by acetolactate decarboxylase: aldC (APA32_03800).
